One subsystem of Lactobacillus paracasei strain 275_LPAR (Tjmoutinho/Lactobacillus), a genome-scale metabolic model of Lacticaseibacillus paracasei: 8 reactions and 6 genes.
The model file names no subsystems; reactions are grouped by the subsystem or pathway that their identifiers have in BiGG, VMH, KEGG or MetaCyc, so a group may be only a fragment of its pathway.

1. Acetyl-L,L-diaminopimelate aminotransferase, EC 2.6.1.-
   2-Oxoglutarate + N-acetyl-LL-2,6-diaminopimelate <=> L-Glutamate + L-2-Acetamido-6-oxopimelate  (cytosol)
   Genes: 1597_._27_._peg_._119 or 1597_._27_._peg_._2530

2. Acetyl-CoA:L-2,3,4,5-tetrahydrodipicolinate N2-acetyltransferase, EC 2.3.1.89
   H2O + Acetyl-CoA + tetrahydrodipicolinate <=> CoA + L-2-Acetamido-6-oxopimelate  (cytosol)
   Genes: 1597_._27_._peg_._2659

3. N6-Acetyl-LL-2,6-diaminoheptanedioate amidohydrolase, EC 3.5.1.47
   H2O + N-acetyl-LL-2,6-diaminopimelate <=> Acetate + LL-2,6-Diaminopimelate  (cytosol)
   Genes: 1597_._27_._peg_._2658

4. LL-2,6-Diaminoheptanedioate 2-epimerase, EC 5.1.1.7
   LL-2,6-Diaminopimelate <=> meso-2,6-Diaminopimelate  (cytosol)
   Genes: 1597_._27_._peg_._2662

5. meso-2,6-diaminoheptanedioate carboxy-lyase (L-lysine-forming), EC 4.1.1.20
   H+ + meso-2,6-Diaminopimelate <=> CO2 + L-Lysine  (cytosol)
   Genes: 1597_._27_._peg_._2660

6. UDP-N-acetylmuramoyl-L-alanyl-D-glutamate:(L)-meso-2,6-diaminoheptanedioate gamma-ligase (ADP-forming), EC 6.3.2.13
   ATP + meso-2,6-Diaminopimelate + UDP-N-acetylmuramoyl-L-alanyl-D-glutamate => ADP + Phosphate + H+ + UDP-N-acetylmuramoyl-L-alanyl-D-gamma-glutamyl-meso-2-6-diaminopimelate  (cytosol)

7. UDP-N-acetylmuramoyl-L-alanyl-D-glutamyl-meso-2,6-diaminoheptanedioate:D-alanyl-D-alanine ligase(ADP-forming), EC 6.3.2.10, 6.3.2.15
   ATP + Ala-Ala + UDP-N-acetylmuramoyl-L-alanyl-D-gamma-glutamyl-meso-2-6-diaminopimelate => ADP + Phosphate + H+ + UDP-N-acetylmuramoyl-L-alanyl-D-glutamyl-6-carboxy-L-lysyl-D-alanyl- D-alanine  (cytosol)

8. rxn03012, EC 3.5.99.-
   L-2-Amino-6-oxopimelate => H2O + H+ + tetrahydrodipicolinate  (cytosol)

Subsystem: Lysine biosynthesis